SRR9205943.asm1 (Gibbons-Lab/2021_microbiome_course_data): One carbon pool by folate
Organism: an organism or community that the file does not name
3 reactions and 4 genes.
The model file names no subsystems; reactions are grouped by the subsystem or pathway that their identifiers have in BiGG, VMH, KEGG or MetaCyc, so a group may be only a fragment of its pathway.

reaction | equation | compartment | EC | gene rule | PMID
DHFR2i: Dihydrofolate reductase (NAD+) | 7,8-Dihydrofolate + H+ + NADH → NAD+ + 5,6,7,8-Tetrahydrofolate | cytosol | 1.5.1.3 | k141_201_31 | -
GCCb: Glycine cleavage complex | S Aminomethyldihydrolipoylprotein CH6NS2X + 5,6,7,8-Tetrahydrofolate → Dihydrolipolprotein H2S2X + 5,10-Methylenetetrahydrofolate + Ammonium | cytosol | 2.1.2.10 | k141_706_4 or (k141_343_4 and k141_706_4) | -
FGFT_1 | N1-(5-Phospho-D-ribosyl)glycinamide + H2O + 5,10-Methenyltetrahydrofolate → N2-Formyl-N1-(5-phospho-D-ribosyl)glycinamide + 2 H+ + 5,6,7,8-Tetrahydrofolate | cytosol | - | k141_619_30 | -

Genes: k141_201_31, k141_619_30, k141_706_4, k141_343_4